One subsystem of Gut microbiome atlas model msp_0216, a genome-scale metabolic model of Odoribacter laneus (metagenomic species pangenome msp_0216): 16 reactions.
The model file names no subsystems; reactions are grouped by the subsystem or pathway that their identifiers have in BiGG, VMH, KEGG or MetaCyc, so a group may be only a fragment of its pathway.

1. (R)-Mevalonate:NAD+ oxidoreductase (CoA-acetylating), EC 1.1.1.88
   2 NAD + CoA + Mevalonic acid <-> 2 NADH + 2 H+ + HMG-CoA  (cytosol)

2. ATP:(R)-5-phosphomevalonate phosphotransferase, EC 2.7.4.2
   ATP + 5-phosphomevalonate <-> ADP + 5-diphosphomevalonate  (cytosol)

3. ATP:(R)-5-diphosphomevalonate carboxy-lyase (dehydrating), EC 4.1.1.33
   ATP + 5-diphosphomevalonate -> ADP + Phosphate + CO2 + Isopentenyldiphosphate  (cytosol)

4. Isopentenyl-diphosphate delta3-delta2-isomerase, EC 5.3.3.2
   Isopentenyldiphosphate <-> DMAPP  (cytosol)

5. Dimethylallyl-diphosphate:isopentenyl-diphosphate, EC 2.5.1.1, 2.5.1.10, 2.5.1.29
   Isopentenyldiphosphate + DMAPP -> PPi + Geranyldiphosphate  (cytosol)

6. Geranyl-diphosphate:isopentenyl-diphosphate geranyltrans-transferase, EC 2.5.1.1, 2.5.1.10, 2.5.1.29
   Isopentenyldiphosphate + Geranyldiphosphate -> PPi + Farnesyldiphosphate  (cytosol)

7. trans,trans-Farnesyl-diphosphate:isopentenyl-diphosphate, EC 2.5.1.29
   Isopentenyldiphosphate + Farnesyldiphosphate -> PPi + Geranylgeranyl diphosphate  (cytosol)

8. decaprenyl synthase, EC 2.5.1.91
   7 Isopentenyldiphosphate + Farnesyldiphosphate -> 7 PPi + all trans Decaprenyl diphosphate  (cytosol)

9. di-trans,poly-cis-Decaprenyl-diphosphate:isopentenyl-diphosphate, EC 2.5.1.31
   7 Isopentenyldiphosphate + trans,trans,cis-Geranylgeranyl diphosphate -> 7 PPi + Bactoprenyl diphosphate  (cytosol)

10. CTP: 2-C-Methyl-D-erythritol 4-phosphate cytidylyltransferase, EC 2.7.7.60
   CTP + 2-C-methyl-D-erythritol4-phosphate <-> PPi + 4--cytidine5-diphospho-2-C-methyl-D-erythritol  (cytosol)

11. ATP: 4-(Cytidine 5'-diphospho)-2-C-methyl-D-erythritol, EC 2.7.1.148
   ATP + 4--cytidine5-diphospho-2-C-methyl-D-erythritol <-> ADP + 2-phospho-4--cytidine5-diphospho-2-C-methyl-D-erythritol  (cytosol)

12. 2-Phospho-4-(cytidine 5'-diphospho)-2-C-methyl-D-erythritol, EC 4.6.1.12
   CMP + 2-C-methyl-D-erythritol2-4-cyclodiphosphate -> 2-phospho-4--cytidine5-diphospho-2-C-methyl-D-erythritol  (cytosol)

13. 1-Deoxy-D-xylulose-5-phosphate isomeroreductase, EC 1.1.1.267
   NADP + 2-C-methyl-D-erythritol4-phosphate <-> NADPH + H+ + 1-deoxy-D-xylulose5-phosphate  (cytosol)

14. (E)-4-hydroxy-3-methylbut-2-en-1-yl-diphosphate:oxidized ferredoxinoxidoreductase (hydrating), EC 1.17.7.1
   2-C-methyl-D-erythritol2-4-cyclodiphosphate + 2 Reducedferredoxin <-> H2O + 1-Hydroxy-2-methyl-2-butenyl 4-diphosphate + 2 Oxidizedferredoxin  (cytosol)

15. isopentenyl-diphosphate:NAD(P)+ oxidoreductase, EC 1.17.1.2
   NADPH + H+ + 1-Hydroxy-2-methyl-2-butenyl 4-diphosphate -> H2O + NADP + Isopentenyldiphosphate  (cytosol)

16. 1-hydroxy-2-methyl-2-(E)-butenyl 4-diphosphate reductase (dmpp), EC 1.17.1.2
   NADH + H+ + 1-Hydroxy-2-methyl-2-butenyl 4-diphosphate -> H2O + NAD + DMAPP  (cytosol)

Subsystem: Terpenoid backbone biosynthesis